One subsystem of AGORA2 Escherichia coli 0 1288, a genome-scale metabolic model of Escherichia coli 0 1288, version 2.01: 184 reactions and 3 genes.

1. 1-hydroxy S-ibuprofen beta-glucuronidase
   1-hydroxy S-ibuprofen-glucuronide + H2O -> 1-hydroxy S-ibuprofen + D-glucuronate + H+  (cytosol)
   Genes: 1005442.3.1636_56.peg

2. 1-OH-midazolam-glucuronide beta-glucuronidase
   1-OH-midazolam-glucuronide + H2O -> 1-OH-midazolam + D-glucuronate  (cytosol)
   Genes: 1005442.3.1636_56.peg

3. 2-hydroxy-atorvastatin-acyl-glucuronide beta-glucuronidase
   2-hydroxy-atorvastatin-acyl-glucuronide + H2O -> 2-hydroxy-atorvastatin-acid / ortho-hydroxy-atorvastatin acid + D-glucuronate + H+  (cytosol)
   Genes: 1005442.3.1636_56.peg

4. 2-hydroxy-atorvastatin-lactone-glucuronide beta-glucuronidase
   2-hydroxy-atorvastatin-lactone-glucuronide + H2O -> 2-hydroxy-atorvastatin-lactone / ortho-hydroxy-atorvastatin lactone + D-glucuronate  (cytosol)
   Genes: 1005442.3.1636_56.peg

5. 2-hydroxy-S-ibuprofen beta-glucuronidase
   2-hydroxy S-ibuprofen-glucuronide + H2O -> 2-hydroxy-S-ibuprofen + D-glucuronate + H+  (cytosol)
   Genes: 1005442.3.1636_56.peg

6. 2-Hydroxy Carbamazepine Glucuronide beta-glucuronidase
   2-Hydroxy Carbamazepine Glucuronide + H2O -> 2-Hydroxycarbamazepine + D-glucuronate  (cytosol)
   Genes: 1005442.3.1636_56.peg

7. 2-Hydroxymetronidazole Glucuronide beta-glucuronidase
   2-Hydroxymetronidazole Glucuronide + H2O -> 2-Hydroxymetronidazole + D-glucuronate  (cytosol)
   Genes: 1005442.3.1636_56.peg

8. 3-hydroxy S-ibuprofen beta-glucuronidase
   3-hydroxy S-ibuprofen-glucuronide + H2O -> 3-hydroxy S-ibuprofen + D-glucuronate + H+  (cytosol)
   Genes: 1005442.3.1636_56.peg

9. 3-Hydroxy Carbamazepine Glucuronide beta-glucuronidase
   3-Hydroxy Carbamazepine Glucuronide + H2O -> 3-Hydroxycarbamazepine + D-glucuronate  (cytosol)
   Genes: 1005442.3.1636_56.peg

10. 3-Hydroxydesloratadine Glucuronide beta-glucuronidase
   3-Hydroxydesloratadine Glucuronide + H2O -> 3-Hydroxydesloratadine + D-glucuronate  (cytosol)
   Genes: 1005442.3.1636_56.peg

11. 3-Hydroxy N-Desethylamiodarone Glucuronide (3-Hydroxy_MDEA_Glc) (M15) beta-glucuronidase
   3-Hydroxy N-Desethylamiodarone Glucuronide (3-Hydroxy_MDEA_Glc) (M15) + H2O -> 3-Hydroxy N-Desethylamiodarone (3-Hydroxy_MDEA) (M8) + D-glucuronate  (cytosol)
   Genes: 1005442.3.1636_56.peg

12. 3-Hydroxymorphinan O-Glucuronide beta-glucuronidase
   3-Hydroxymorphinan O-Glucuronide + H2O -> 3-Hydroxymorphinan + D-glucuronate  (cytosol)
   Genes: 1005442.3.1636_56.peg

13. 4-Dehydroxytempol 1-O-Glucuronide beta-glucuronidase
   4-Dehydroxytempol 1-O-Glucuronide + H2O -> 4-Dehydroxytempol + D-glucuronate + H+  (cytosol)
   Genes: 1005442.3.1636_56.peg

14. 4-OH-midazolam-glucuronide beta-glucuronidase
   4-OH-midazolam-glucuronide + H2O -> 4-OH-midazolam + D-glucuronate  (cytosol)
   Genes: 1005442.3.1636_56.peg

15. 4-Hydroxydiclofenac Glucuronide beta-glucuronidase
   4-Hydroxydiclofenac Glucuronide + H2O -> 4-Hydroxydiclofenac + D-glucuronate + H+  (cytosol)
   Genes: 1005442.3.1636_56.peg

16. 4-Hydroxybenzyl Ketoprofen Glucuronide beta-glucuronidase
   4-Hydroxybenzyl Ketoprofen Glucuronide + H2O -> 4-Hydroxybenzyl Ketoprofen + D-glucuronate + H+  (cytosol)
   Genes: 1005442.3.1636_56.peg

17. 4-Hydroxy Levamisole Glucuronide beta-glucuronidase
   4-Hydroxy Levamisole Glucuronide + H2O -> 4-Hydroxy Levamisole (M1) + D-glucuronate  (cytosol)
   Genes: 1005442.3.1636_56.peg

18. 4-Hydroxymethamphetamine Glucuronide beta-glucuronidase
   4-Hydroxymethamphetamine Glucuronide + H2O -> 4-Hydroxymethamphetamine + D-glucuronate + H+  (cytosol)
   Genes: 1005442.3.1636_56.peg

19. 4-Hydroxypropranolol Glucuronide beta-glucuronidase
   4-Hydroxypropranolol Glucuronide + H2O -> 4-Hydroxypropanolol + D-glucuronate  (cytosol)
   Genes: 1005442.3.1636_56.peg

20. 4-Hydroxy Triazolam Glucuronide beta-glucuronidase
   4-Hydroxy Triazolam Glucuronide + H2O -> 4-Hydroxytriazolam + D-glucuronate  (cytosol)
   Genes: 1005442.3.1636_56.peg

21. 4-Hydroxyvoriconazole Glucuronide beta-glucuronidase
   4-Hydroxyvoriconazole Glucuronide + H2O -> 4-Hydroxyvoriconazole + D-glucuronate + H+  (cytosol)
   Genes: 1005442.3.1636_56.peg

22. 5-hydroxy-fluvastatin-glucuronide beta-glucuronidase
   5-hydroxy-fluvastatin-glucuronide + H2O -> 5-hydroxy-fluvastatin + D-glucuronate  (cytosol)
   Genes: 1005442.3.1636_56.peg

23. 5-Hydroxy-Sulfapyridine-O-Glucuronide beta-glucuronidase
   5-Hydroxy-Sulfapyridine-O-Glucuronide + H2O -> 5-Hydroxy-Sulfapyridine + D-glucuronate + H+  (cytosol)
   Genes: 1005442.3.1636_56.peg

24. 6-beta-OH-gliclazide-glucuronide beta-glucuronidase
   6-beta-OH-gliclazide-glucuronide + H2O -> 6-beta-OH-gliclazide + D-glucuronate  (cytosol)
   Genes: 1005442.3.1636_56.peg

25. 6-hydroxy-fluvastatin-glucuronide beta-glucuronidase
   6-hydroxy-fluvastatin-glucuronide + H2O -> 6-hydroxy-fluvastatin + D-glucuronate  (cytosol)
   Genes: 1005442.3.1636_56.peg

26. 7-beta-OH-gliclazide beta-glucuronidase
   7-beta-OH-gliclazide-glucuronide + H2O -> 7-beta-OH-gliclazide + D-glucuronate  (cytosol)
   Genes: 1005442.3.1636_56.peg

27. 7-hydroxy-Efavirenz Glucuronide beta-glucuronidase
   7-hydroxy-Efavirenz Glucuronide + H2O -> 7-hydroxy-Efavirenz + D-glucuronate + H+  (cytosol)
   Genes: 1005442.3.1636_56.peg

28. 8 14-Dihydroxyefavirenz Glucuronide beta-glucuronidase
   8,14-Dihydroxyefavirenz Glucuronide + H2O -> 8,14-Dihydroxyefavirenz + D-glucuronate + H+  (cytosol)
   Genes: 1005442.3.1636_56.peg

29. 8-hydroxy-Efavirenz Glucuronide beta-glucuronidase
   8-hydroxy-Efavirenz Glucuronide + H2O -> 8-hydroxy-Efavirenz + D-glucuronate + H+  (cytosol)
   Genes: 1005442.3.1636_56.peg

30. 5-aminosalicylic acid acetylation
   5-Aminosalicylic Acid (Mesalamine) + Acetyl-CoA -> N-Acetyl-5-Aminosalicylic Acid + CoA  (cytosol)
   Genes: 1005442.3.1509_48.peg

31. Acetaminophen glucuronide beta-glucuronidase
   Acetaminophen glucuronide + H2O -> acetaminophen/ paracetamol + D-glucuronate  (cytosol)
   Genes: 1005442.3.1636_56.peg

32. Acetaminophen Glucuronide beta-glucuronidase
   Acetaminophen Glucuronide + H2O -> acetaminophen/ paracetamol + D-glucuronate  (cytosol)
   Genes: 1005442.3.1636_56.peg

33. Acetyl 4-Aminobenzoylglycine Glucuronide beta-glucuronidase
   Acetyl 4-Aminobenzoylglycine Glucuronide + H2O -> Acetyl 4-Aminobenzoylglycine + D-glucuronate  (cytosol)
   Genes: 1005442.3.1636_56.peg

34. Glycerone Phosphate Phosphohydrolase (Fostamatinib), periplasmatic
   O2 [periplasm] + R788 (Fostamatinib) [periplasm] -> CO2 [periplasm] + H+ [cytosol] + phosphate [cytosol] + R406 [periplasm]

35. 4-Hydroxyalprazolam Glucuronide beta-glucuronidase
   4-Hydroxyalprazolam Glucuronide + H2O -> 4-Hydroxyalprazolam + D-glucuronate  (cytosol)
   Genes: 1005442.3.1636_56.peg

36. Alpha-Hydroxyalprazolam Glucuronide beta-glucuronidase
   Alpha-Hydroxyalprazolam Glucuronide + H2O -> Alpha-Hydroxyalprazolam + D-glucuronate  (cytosol)
   Genes: 1005442.3.1636_56.peg

37. Desmethylalfentanil Glucuronide (AM14 Glucuronide) beta-glucuronidase
   Desmethylalfentanil Glucuronide (AM14 Glucuronide) + H2O -> Desmethylalfentanil (AM14) + D-glucuronate + H+  (cytosol)
   Genes: 1005442.3.1636_56.peg

38. AM1c-glucuronide (cyclosporine) beta-glucuronidase
   AM1c-glucuronide (cyclosporine) + H2O -> AM1c (cyclosporine) + D-glucuronate  (cytosol)
   Genes: 1005442.3.1636_56.peg

39. N-(4-Hydroxyphenyl)Propanamide Glucuronide (AM5 Glucuronide) beta-glucuronidase
   N-(4-Hydroxyphenyl)Propanamide Glucuronide (AM5 Glucuronide) + H2O -> N-(4-Hydroxyphenyl)Propanamide (AM5) + D-glucuronate + H+  (cytosol)
   Genes: 1005442.3.1636_56.peg

40. Desmethylnoralfentanil Glucuronide (AM6 Glucuronide) beta-glucuronidase
   Desmethylnoralfentanil Glucuronide (AM6 Glucuronide) + H2O -> Desmethylnoralfentanil (AM6) + D-glucuronate + H+  (cytosol)
   Genes: 1005442.3.1636_56.peg

41. Carboxylamiodarone Glucuronide (M19) beta-glucuronidase
   Carboxylamiodarone Glucuronide (M19) + H2O -> Carboxylamiodarone (M12) + D-glucuronate + H+  (cytosol)
   Genes: 1005442.3.1636_56.peg

42. Amiodarone Glucuronide (M16) beta-glucuronidase
   Amiodarone Glucuronide (M16) + H2O -> Amiodarone + D-glucuronate + H+  (cytosol)
   Genes: 1005442.3.1636_56.peg

43. Amantadine M6 Glucuronide beta-glucuronidase
   Amantadine M6 Glucuronide + H2O -> Oxidation Product Of M3 M6 + D-glucuronate  (cytosol)
   Genes: 1005442.3.1636_56.peg

44. 4-Aminobenzoylglycine Glucuronide beta-glucuronidase
   4-Aminobenzoylglycine Glucuronide + H2O -> 4-Aminobenzoylglycine + D-glucuronate  (cytosol)
   Genes: 1005442.3.1636_56.peg

45. atorvastatin-acyl-glucuronide / G2 beta-glucuronidase
   atorvastatin-acyl-glucuronide / G2 -> atorvastatin-lactone + D-glucuronate  (cytosol)
   Genes: 1005442.3.1636_56.peg

46. atorvastatin-ether-glucuronide -G1 beta-glucuronidase
   atorvastatin-ether-glucuronide -G1 + 2 H2O -> atorvastatin-acid + 2 D-glucuronate  (cytosol)
   Genes: 1005442.3.1636_56.peg

47. atorvastatin-lactone-ether-glucuronide / G3 beta-glucuronidase
   atorvastatin-lactone-ether-glucuronide / G3 + H2O -> atorvastatin-lactone + D-glucuronate  (cytosol)
   Genes: 1005442.3.1636_56.peg

48. Bis-(P-Hydroxy-Phenyl)-Pyridyl-2-Methane Glucuronide beta-glucuronidase
   Bis-(P-Hydroxy-Phenyl)-Pyridyl-2-Methane Glucuronide + H2O -> (Bis-(P-Hydroxyphenyl)-Pyridyl-2-Methane + D-glucuronate + H+  (cytosol)
   Genes: 1005442.3.1636_56.peg

49. BILR M10 beta-glucuronidase
   BILR M10 + H2O -> BILR 355 + D-glucuronate + H+  (cytosol)
   Genes: 1005442.3.1636_56.peg

50. BILR M12 beta-glucuronidase
   BILR M12 + H2O -> BILR M7 + D-glucuronate + H+  (cytosol)
   Genes: 1005442.3.1636_56.peg

51. BILR M15 beta-glucuronidase
   BILR M15 + H2O -> BILR M14 + D-glucuronate + H+  (cytosol)
   Genes: 1005442.3.1636_56.peg

52. BILR M16 beta-glucuronidase
   BILR M16 + H2O -> BILR 355 + D-glucuronate + H+  (cytosol)
   Genes: 1005442.3.1636_56.peg

53. Bosentan Glucuronide beta-glucuronidase
   Bosentan Glucuronide + H2O -> Bosentan + D-glucuronate + H+  (cytosol)
   Genes: 1005442.3.1636_56.peg

54. Benzoic Acid Glucuronide beta-glucuronidase
   Benzoic Acid Glucuronide + H2O -> benzoate + D-glucuronate + H+  (cytosol)
   Genes: 1005442.3.1636_56.peg

55. Chloramphenicol Microbiota nitroreduction, periplasmatic
   Chloramphenicol [periplasm] + H+ [cytosol] + NADPH [cytosol] <-> H2O [cytosol] + NADP+ [cytosol] + Nitrosochloramphenicol [periplasm]

56. S-carboxy ibuprofen beta-glucuronidase
   S-carboxy ibuprofen glucuronide + H2O -> S-carboxy ibuprofen + D-glucuronate + H+  (cytosol)
   Genes: 1005442.3.1636_56.peg

57. Carbamazepine Glucuronide beta-glucuronidase
   Carbamazepine Glucuronide + H2O -> Carbamazepine + D-glucuronate  (cytosol)
   Genes: 1005442.3.1636_56.peg

58. Cytochrome Cbb3 oxidase (Ubiquinol), periplasmatic
   4 H+ [cytosol] + 0.5 O2 [cytosol] + Ubiquinol-8 [cytosol] -> H2O [cytosol] + 4 H+ [periplasm] + Ubiquinone-8 [cytosol]

59. CD6168 Glucuronide beta-glucuronidase
   CD6168 Glucuronide + H2O -> CD6168 + D-glucuronate + 2 H+  (cytosol)
   Genes: 1005442.3.1636_56.peg

60. Chloramphenicol 3-Glucuronide beta-glucuronidase
   Chloramphenicol 3-Glucuronide + H2O -> Chloramphenicol + D-glucuronate  (cytosol)
   Genes: 1005442.3.1636_56.peg

61. Carboxycelecoxib Glucuronide beta-glucuronidase
   Carboxycelecoxib Glucuronide + H2O -> Carboxycelecoxib + D-glucuronate + H+  (cytosol)
   Genes: 1005442.3.1636_56.peg

62. Celecoxib Glucuronide beta-glucuronidase
   Celecoxib Glucuronide + H2O -> Celecoxib + D-glucuronate  (cytosol)
   Genes: 1005442.3.1636_56.peg

63. Clopidogrel Acyl-Beta-D-Glucuronide beta-glucuronidase
   Clopidogrel Acyl-Beta-D-Glucuronide + H2O -> Clopidogrel Carboxylic Acid + D-glucuronate  (cytosol)
   Genes: 1005442.3.1636_56.peg

64. cerivastatin-M1-glucuronide beta-glucuronidase
   cerivastatin-M1-glucuronide + H2O -> cerivastatin-M1 + D-glucuronate  (cytosol)
   Genes: 1005442.3.1636_56.peg

65. cerivastatin-M23-glucuronide beta-glucuronidase
   cerivastatin-M23-glucuronide + H2O -> cerivastatin-M23 + D-glucuronate  (cytosol)
   Genes: 1005442.3.1636_56.peg

66. Clonazepam Microbiota nitroreduction, periplasmatic
   Clonazepam [periplasm] + 3 H+ [cytosol] + 3 NADPH [cytosol] <-> 7-Aminoclonazepam [periplasm] + 2 H2O [cytosol] + 3 NADP+ [cytosol]

67. Deaminated Amiodarone Glucuronide (M14) beta-glucuronidase
   Deaminated Amiodarone Glucuronide (M14) + H2O -> Deaminated Amiodarone (M5) + D-glucuronate  (cytosol)
   Genes: 1005442.3.1636_56.peg

68. Diclofenac Acyl Glucuronide beta-glucuronidase
   Diclofenac Acyl Glucuronide + H2O -> Diclofenac + D-glucuronate + H+  (cytosol)
   Genes: 1005442.3.1636_56.peg

69. Di-N-Desethylamiodarone Glucuronide Conjugate (DDEA_Glc) beta-glucuronidase
   Di-N-Desethylamiodarone Glucuronide Conjugate (DDEA_Glc) + H2O -> Di-N-Desethylamiodarone (DDEA) + D-glucuronate  (cytosol)
   Genes: 1005442.3.1636_56.peg

70. Desmethylastemozole Glucuronide beta-glucuronidase
   Desmethylastemozole Glucuronide + H2O -> Desmethylastemizole + D-glucuronate  (cytosol)
   Genes: 1005442.3.1636_56.peg

71. Digoxin 16-Glucuronide beta-glucuronidase
   Digoxin 16-Glucuronide + H2O -> Digoxin + D-glucuronate + H+  (cytosol)
   Genes: 1005442.3.1636_56.peg

72. Deleobuvir Glucuronide beta-glucuronidase
   Deleobuvir Glucuronide + H2O -> Deleobuvir + D-glucuronate + 2 H+  (cytosol)
   Genes: 1005442.3.1636_56.peg

73. Donepezil Metabolite M11 beta-glucuronidase
   Donepezil Metabolite M11 + H2O -> 6-O-Desmethyldonepezil + D-glucuronate  (cytosol)
   Genes: 1005442.3.1636_56.peg

74. Donepezil Metabolite M12 beta-glucuronidase
   Donepezil Metabolite M12 + H2O -> 5-O-Desmethyl Donepezil + D-glucuronate  (cytosol)
   Genes: 1005442.3.1636_56.peg

75. Donepezil Metabolite M13 beta-glucuronidase
   Donepezil Metabolite M13 + H2O -> Donepezil Metabolite M9 + D-glucuronate  (cytosol)
   Genes: 1005442.3.1636_56.peg

76. Donepezil Metabolite M14 beta-glucuronidase
   Donepezil Metabolite M14 + H2O -> Donepezil Metabolite M9 + D-glucuronate  (cytosol)
   Genes: 1005442.3.1636_56.peg

77. Etravarine Dihydroxylated Glucuronide beta-glucuronidase
   Etravarine Dihydroxylated Glucuronide + H2O -> Etravarine Dihydroxylated (M4, M5, M6) + D-glucuronate + H+  (cytosol)
   Genes: 1005442.3.1636_56.peg

78. Dihydroxyvoriconazole Glucuronide beta-glucuronidase
   Dihydroxyvoriconazole Glucuronide + H2O -> Dihydroxyvoriconazole + D-glucuronate + H+  (cytosol)
   Genes: 1005442.3.1636_56.peg

79. Dextrorphan O-Glucuronide beta-glucuronidase
   Dextrorphan O-Glucuronide + H2O -> Dextrorphan + D-glucuronate + H+  (cytosol)
   Genes: 1005442.3.1636_56.peg

80. Efavirenz Glucuronide beta-glucuronidase
   Efavirenz Glucuronide + H2O -> Efavirenz + D-glucuronate + H+  (cytosol)
   Genes: 1005442.3.1636_56.peg

81. Eltrombopag Glucuronide (M2) beta-glucuronidase
   Eltrombopag Glucuronide (M2) + H2O -> Eltrombopag + D-glucuronate + H+  (cytosol)
   Genes: 1005442.3.1636_56.peg

82. Eltrombopag M4 (Glucuronide Conjugate) beta-glucuronidase
   Eltrombopag M4 (Glucuronide Conjugate) + H2O -> D-glucuronate + H+ + Sb_Y (Intermediate Of M4)  (cytosol)
   Genes: 1005442.3.1636_56.peg

83. Estradiol-17-glucuronide beta-glucuronidase
   17beta-estradiol 3-glucosiduronic acid + H2O -> Estradiol c + D-glucuronate + H+  (cytosol)
   Genes: 1005442.3.1636_56.peg

84. Estriol-16-glucuronide beta-glucuronidase
   16-Glucuronide-estriol + H2O -> Estriol c + D-glucuronate + H+  (cytosol)
   Genes: 1005442.3.1636_56.peg

85. Estrone-3-glucuronide beta-glucuronidase
   estrone 3-glucosiduronic acid + H2O -> Estrone cytosol + D-glucuronate + H+  (cytosol)
   Genes: 1005442.3.1636_56.peg

86. Ezetimibe Glucuronide beta-glucuronidase
   Ezetimibe Glucuronide + H2O -> Ezetimibe + D-glucuronate  (cytosol)
   Genes: 1005442.3.1636_56.peg

87. Cytosine Deaminase (5-Fluorocytosine)
   5-Fluorocytosine + H2O + H+ -> 5-Fluorouracil + Ammonium  (cytosol)
   Genes: 1005442.3.339.peg

88. Cytosine Deaminase (5-Fluorocytosine), periplasmatic
   5-Fluorocytosine + H2O + H+ -> 5-Fluorouracil + Ammonium  (periplasm)

89. fluvstatin-glucuronide beta-glucuronidase
   fluvstatin-glucuronide + H2O -> fluvastatin + D-glucuronate  (cytosol)
   Genes: 1005442.3.1636_56.peg

90. des-isopropyl-dihydro-fluvastatin-tetranor-glucuronide beta-glucuronidase
   des-isopropyl-dihydro-fluvastatin-tetranor-glucuronide + H2O -> des-isopropyl-dihydro-fluvastatin-tetranor + D-glucuronate  (cytosol)
   Genes: 1005442.3.1636_56.peg

91. Galantamine Glucuronide beta-glucuronidase
   Galantamine Glucuronide + H2O -> D-glucuronate + Galantamine  (cytosol)
   Genes: 1005442.3.1636_56.peg

92. Gemfibrozil 1-O-Beta-Glucuronide beta-glucuronidase
   Gemfibrozil 1-O-Beta-Glucuronide + H2O -> D-glucuronate + Gemfibrozil + H+  (cytosol)
   Genes: 1005442.3.1636_56.peg

93. M3 Glucuronide beta-glucuronidase
   M3 Glucuronide + H2O -> D-glucuronate + Gemfibrozil M3 (Benzoic Acid Metabolite) + H+  (cytosol)
   Genes: 1005442.3.1636_56.peg

94. M2 Glucuronide beta-glucuronidase
   M2 Glucuronide + H2O -> D-glucuronate + Gemfibrozil M2 (Benzyl Alcohol Metabolite) + H+  (cytosol)
   Genes: 1005442.3.1636_56.peg

95. M1 Glucuronide beta-glucuronidase
   M1 Glucuronide + H2O -> D-glucuronate + Gemfibrozil M1 (4-Ring Hydroxylated Metabolite) + H+  (cytosol)
   Genes: 1005442.3.1636_56.peg

96. glucuronide-thiomethyl-acetaminophen conjugate beta-glucuronidase
   glucuronide-thiomethyl-acetaminophen conjugate + H2O -> D-glucuronate + thiomethyl-conjugate-acetaminophen  (cytosol)
   Genes: 1005442.3.1636_56.peg

97. H+/K+ Gastric/Non-Gastric P-ATPase And ABC ATPase, periplasmatic, EC 3.6.3.10, 3.6.3.12
   ATP [cytosol] + H2O [cytosol] + potassium [periplasm] -> ADP [cytosol] + H+ [periplasm] + potassium [cytosol] + phosphate [cytosol]

98. Hesperetin 3 7-Diglucuronide beta-glucuronidase
   H2O + Hesperetin 3,7-Diglucuronide -> D-glucuronate + Hesperetin 7-O-Glucuronide (Aglycone Of Hesperidin)  (cytosol)
   Genes: 1005442.3.1636_56.peg

99. Hesperetin 7-O-Glucuronide (Aglycone Of Hesperidin) beta-glucuronidase
   H2O + Hesperetin 7-O-Glucuronide (Aglycone Of Hesperidin) -> D-glucuronate + Hesperetin  (cytosol)
   Genes: 1005442.3.1636_56.peg

100. Hesperetin 3 7-Diglucuronide beta-glucuronidase
   H2O + Hesperetin 3,7-Diglucuronide -> D-glucuronate + Hesperetin 3-O-Glucuronide (Aglycone Of Hesperidin)  (cytosol)
   Genes: 1005442.3.1636_56.peg

101. Hesperetin 3-O-Glucuronide (Aglycone Of Hesperidin) beta-glucuronidase
   H2O + Hesperetin 3-O-Glucuronide (Aglycone Of Hesperidin) -> D-glucuronate + Hesperetin  (cytosol)
   Genes: 1005442.3.1636_56.peg

102. Hesperetin 3-O-Glucuronide 7-Sulfate beta-glucuronidase
   H2O + Hesperetin 3-O-Glucuronide 7-Sulfate -> D-glucuronate + H+ + Hesperetin 7-O-Sulfate  (cytosol)
   Genes: 1005442.3.1636_56.peg

103. Hesperetin 7-O-Glucuronide 3-Sulfate beta-glucuronidase
   H2O + Hesperetin 7-O-Glucuronide 3-Sulfate -> D-glucuronate + H+ + Hesperetin 3-O-Sulfate  (cytosol)
   Genes: 1005442.3.1636_56.peg

104. ibuprofen acyl glucuronide beta-glucuronidase
   H2O + ibuprofen acyl glucuronide -> D-glucuronate + H+ + ibuprofen-S  (cytosol)
   Genes: 1005442.3.1636_56.peg

105. Indomethacin Glucuronide beta-glucuronidase
   H2O + Indomethacin Glucuronide -> D-glucuronate + H+ + Indomethacin  (cytosol)
   Genes: 1005442.3.1636_56.peg

106. Indanyl Glucuronide M1 beta-glucuronidase
   H2O + Indanyl Glucuronide M1 -> D-glucuronate + H+ + Indinavir  (cytosol)
   Genes: 1005442.3.1636_56.peg

107. 5-aminosalicylic acid acetylation
   Acetyl-CoA + Isoniazid <-> N-Acetylisoniazid + CoA  (cytosol)
   Genes: 1005442.3.1509_48.peg

108. Isosorbide 5-Mononitrate 2-Beta-D-Glucuronide beta-glucuronidase
   H2O + Isosorbide 5-Mononitrate 2-Beta-D-Glucuronide -> D-glucuronate + Isosorbide 5-Mononitrate  (cytosol)
   Genes: 1005442.3.1636_56.peg

109. Ketoprofen Glucuronide beta-glucuronidase
   H2O + Ketoprofen Glucuronide -> D-glucuronate + H+ + Ketoprofen (2-(3-Benzoylphenyl)Propionic Acid)  (cytosol)
   Genes: 1005442.3.1636_56.peg

110. Losartan-N1-glucuronide beta-glucuronidase
   H2O + Losartan-N1-glucuronide -> D-glucuronate + H+ + Losartan  (cytosol)
   Genes: 1005442.3.1636_56.peg

111. Losartan-M4 (glucuronide derivative) beta-glucuronidase
   H2O + Losartan-M4 (glucuronide derivative) -> D-glucuronate + H+ + Losartan-E3174/ losartan-M6  (cytosol)
   Genes: 1005442.3.1636_56.peg

112. Losartan-N2-glucuronide / Losartan-M7 beta-glucuronidase
   H2O + Losartan-N2-glucuronide / Losartan-M7 -> D-glucuronate + H+ + Losartan  (cytosol)
   Genes: 1005442.3.1636_56.peg

113. Midazolam-glucuronide beta-glucuronidase
   H2O + Midazolam-Glucuronide -> D-glucuronate + H+ + Midazolam  (cytosol)
   Genes: 1005442.3.1636_56.peg

114. Midazolam Glucuronide beta-glucuronidase
   H2O + Midazolam Glucuronide -> D-glucuronate + Midazolam  (cytosol)
   Genes: 1005442.3.1636_56.peg

115. Misonidazole Glucuronide beta-glucuronidase
   H2O + Misonidazole Glucuronide -> D-glucuronate + Misonidazole  (cytosol)
   Genes: 1005442.3.1636_56.peg

116. Morphine 3-Glucuronide beta-glucuronidase
   H2O + Morphine 3-Glucuronide -> D-glucuronate + H+ + Morphine  (cytosol)
   Genes: 1005442.3.1636_56.peg

117. Morphine 6-Glucuronide beta-glucuronidase
   H2O + Morphine 6-Glucuronide -> D-glucuronate + H+ + Morphine  (cytosol)
   Genes: 1005442.3.1636_56.peg

118. Metronidazole Beta-D-Glucuronide beta-glucuronidase
   H2O + Metronidazole Beta-D-Glucuronide -> D-glucuronate + Metronidazole  (cytosol)
   Genes: 1005442.3.1636_56.peg

119. Nisoldipine (M5) Glucuronide beta-glucuronidase
   H2O + Nisoldipine (M5) Glucuronide -> D-glucuronate + H+ + Nisoldipine (M5)  (cytosol)
   Genes: 1005442.3.1636_56.peg

120. Norverapamil Glucuronide beta-glucuronidase
   H2O + H+ + Norverapamil Glucuronide -> D-glucuronate + Norverapamil  (cytosol)
   Genes: 1005442.3.1636_56.peg

121. beta-glucuronidase reaction product export Norverapamil, periplasmatic
   Norverapamil [cytosol] -> Norverapamil [periplasm]

122. Nitrazepam Microbiota nitroreduction, periplasmatic
   3 H+ [periplasm] + 3 NADPH [cytosol] + Nitrazepam, Benzalin, Neozepam [periplasm] <-> 7-Amino Nitrozepam [periplasm] + 2 H2O [periplasm] + 3 NADP+ [cytosol]

123. N-Hydroxylated Phenacetin Glucuronide beta-glucuronidase
   N-Hydroxylated Phenacetin Glucuronide + H2O -> N-Hydroxylated Phenacetin + D-glucuronate  (cytosol)
   Genes: 1005442.3.1636_56.peg

124. O-Desmethylepigalantamine Glucuronide beta-glucuronidase
   H2O + O-Desmethylepigalantamine Glucuronide -> D-glucuronate + O-Desmethylepigalantamine  (cytosol)
   Genes: 1005442.3.1636_56.peg

125. O-Desmethylgalantamine Glucuronide beta-glucuronidase
   H2O + O-Desmethylgalantamine Glucuronide -> D-glucuronate + O-Desmethylgalantamine  (cytosol)
   Genes: 1005442.3.1636_56.peg

126. Etravarine Monohydroxylated Glucuronide (M7) beta-glucuronidase
   H2O + Etravarine Monohydroxylated Glucuronide (M7) -> D-glucuronate + H+ + Etravarine Monohydroxylated (M1, M2, M3)  (cytosol)
   Genes: 1005442.3.1636_56.peg

127. Phenobarbital O-Glucuronide beta-glucuronidase
   H2O + Phenobarbital O-Glucuronide -> D-glucuronate + P-Hydroxyphenobarbital  (cytosol)
   Genes: 1005442.3.1636_56.peg

128. 3-(3-Hydroxyphenyl)Propionate Glucuronide beta-glucuronidase
   H2O + 3-(3-Hydroxyphenyl)Propionate Glucuronide -> D-glucuronate + p-hydroxyphenylpropionic acid  (cytosol)
   Genes: 1005442.3.1636_56.peg

129. Phenacetin Glucuronide beta-glucuronidase
   H2O + Phenacetin Glucuronide -> N-Hydroxylated Phenacetin + D-glucuronate  (cytosol)
   Genes: 1005442.3.1636_56.peg

130. Probenecid Acyl Beta-D-Glucuronide beta-glucuronidase
   H2O + Probenecid Acyl Beta-D-Glucuronide -> D-glucuronate + H+ + Probenecid  (cytosol)
   Genes: 1005442.3.1636_56.peg

131. Prontosil Glucuronide beta-glucuronidase
   H2O + Prontosil Glucuronide -> D-glucuronate + Prontosil  (cytosol)
   Genes: 1005442.3.1636_56.peg

132. Propranolol Glucuronide beta-glucuronidase
   H2O + Propranolol Glucuronide -> D-glucuronate + Propranolol  (cytosol)
   Genes: 1005442.3.1636_56.peg

133. Paroxetine Mii Glucuronide beta-glucuronidase
   H2O + Paroxetine Mii Glucuronide -> D-glucuronate + H+ + Paroxetine Mii  (cytosol)
   Genes: 1005442.3.1636_56.peg

134. Paroxetine Mi Glucuronide beta-glucuronidase
   H2O + Paroxetine Mi Glucuronide -> D-glucuronate + H+ + Paroxetine Mi  (cytosol)
   Genes: 1005442.3.1636_56.peg

135. pitavastatin-glucuronide beta-glucuronidase
   2 H2O + pitavastatin-glucuronide -> 2 D-glucuronate + 2 H+ + pitavastatin  (cytosol)
   Genes: 1005442.3.1636_56.peg

136. pravastatin glucuronide beta-glucuronidase
   H2O + pravastatin glucuronide -> D-glucuronate + pravastatin  (cytosol)
   Genes: 1005442.3.1636_56.peg

137. Lactam N-Glucuronide Of R406 beta-glucuronidase
   H2O + Lactam N-Glucuronide Of R406 -> D-glucuronate + H+ + R406  (cytosol)
   Genes: 1005442.3.1636_56.peg

138. Glucuronide R529 beta-glucuronidase
   H2O + Glucuronide R529 -> D-glucuronate + H+ + R529  (cytosol)
   Genes: 1005442.3.1636_56.peg

139. Regorafenib-glucuronide beta-glucuronidase
   H2O + regorafenib-N-ß-glucuronide -> D-glucuronate + H+ + Regorafenib  (cytosol)
   Genes: 1005442.3.1636_56.peg

140. Repaglinide Acyl-Beta-D-Glucuronide beta-glucuronidase
   H2O + Repaglinide Acyl-Beta-D-Glucuronide -> D-glucuronate + H+ + Repaglinide  (cytosol)
   Genes: 1005442.3.1636_56.peg

141. SKF 104557 Carbamyl Glucuronide beta-glucuronidase
   H2O + SKF 104557 Carbamyl Glucuronide -> CO2 + D-glucuronate + H+ + SKF 104557 (N-Despropyl Ropinirole)  (cytosol)
   Genes: 1005442.3.1636_56.peg

142. SKF 96990 Glucuronide beta-glucuronidase
   H2O + SKF 96990 Glucuronide -> D-glucuronate + SKF 96990  (cytosol)
   Genes: 1005442.3.1636_56.peg

143. SKF 89124 Glucuronide beta-glucuronidase
   H2O + SKF 89124 Glucuronide -> D-glucuronate + Hydroxy Ropinirole  (cytosol)
   Genes: 1005442.3.1636_56.peg

144. rosuvastatin-glucuronide beta-glucuronidase
   2 H2O + rosuvastatin-glucuronide -> 2 D-glucuronate + 2 H+ + rosuvastatin  (cytosol)
   Genes: 1005442.3.1636_56.peg

145. R-6-Hydroxywarfarin Glucuronate beta-glucuronidase
   R-6-Hydroxywarfarin Glucuronate + H2O -> R-6-Hydroxywarfarin + D-glucuronate + 2 H+  (cytosol)
   Genes: 1005442.3.1636_56.peg

146. R-7-Hydroxy Warfarin Glucuronate beta-glucuronidase
   R-7-Hydroxy Warfarin Glucuronate + H2O -> R-7-Hydroxywarfarin + D-glucuronate + 2 H+  (cytosol)
   Genes: 1005442.3.1636_56.peg

147. R-8-Hydroxywarfarin Glucuronate beta-glucuronidase
   R-8-Hydroxywarfarin Glucuronate + H2O -> R-8-Hydroxywarfarin + D-glucuronate + 2 H+  (cytosol)
   Genes: 1005442.3.1636_56.peg

148. SCH 488128 beta-glucuronidase
   H2O + SCH 488128 -> Ezetimibe + D-glucuronate  (cytosol)
   Genes: 1005442.3.1636_56.peg

149. SCH 57871 Glucuronide beta-glucuronidase
   H2O + SCH 57871 Glucuronide -> D-glucuronate + SCH 57871  (cytosol)
   Genes: 1005442.3.1636_56.peg

150. Selenate reductase (2-demethylmenaquinone), periplasmatic
   2-Demethylmenaquinol 8 [cytosol] + selenate [periplasm] -> 2-Demethylmenaquinone 8 [cytosol] + H2O [periplasm] + selenite [periplasm]

151. Selenate reductase (Menaquinol), periplasmatic
   Menaquinol 8 [cytosol] + selenate [periplasm] -> H2O [periplasm] + Menaquinone 8 [cytosol] + selenite [periplasm]

152. Nw 1689 Acyl Glucuronide beta-glucuronidase
   H2O + Nw 1689 Acyl Glucuronide -> D-glucuronate + H+ + Nw 1689 (N-Dealkylated Safinamide)  (cytosol)
   Genes: 1005442.3.1636_56.peg

153. Sulfathiazole Glucuronide beta-glucuronidase
   H2O + Sulfathiazole Glucuronide -> D-glucuronate + Sulfathiazole  (cytosol)
   Genes: 1005442.3.1636_56.peg

154. simvastatin-acyl-glucuronide beta-glucuronidase
   H2O + simvastatin-acyl-glucuronide -> D-glucuronate + H+ + simvastatin dihydroxy acid form  (cytosol)
   Genes: 1005442.3.1636_56.peg

155. 2-Sulfamoylacetylphenol Glucuronide beta-glucuronidase
   H2O + 2-Sulfamoylacetylphenol Glucuronide -> D-glucuronate + H+ + 2-Sulfamoylacetylphenol  (cytosol)
   Genes: 1005442.3.1636_56.peg

156. SN38 glucuronide beta-glucuronidase
   H2O + SN38 glucuronide -> D-glucuronate + H+ + SN-38  (cytosol)
   Genes: 1005442.3.1636_56.peg

157. Sulfinpyrazone Glucuronide beta-glucuronidase
   H2O + Sulfinpyrazone Glucuronide -> D-glucuronate + Sulfinpyrazone  (cytosol)
   Genes: 1005442.3.1636_56.peg

158. Sulfinpyrazone Sulfone Glucuronide beta-glucuronidase
   H2O + Sulfinpyrazone Sulfone Glucuronide -> D-glucuronate + Sulfinpyrazone Sulfone  (cytosol)
   Genes: 1005442.3.1636_56.peg

159. Sitagliptin M3 (Ether Glucuronide Conjugate Of A Hydroxylated Derivative) beta-glucuronidase
   H2O + Sitagliptin M3 (Ether Glucuronide Conjugate Of A Hydroxylated Derivative) -> D-glucuronate + Sitagliptin  (cytosol)
   Genes: 1005442.3.1636_56.peg

160. Sitagliptin M4 (N-Carbomyl Glucuronide Conjugate) beta-glucuronidase
   H2O + H+ + Sitagliptin M4 (N-Carbomyl Glucuronide Conjugate) -> CO2 + D-glucuronate + Sitagliptin  (cytosol)
   Genes: 1005442.3.1636_56.peg

161. S-4-Hydroxywarfarin Glucuronate beta-glucuronidase
   S-4-Hydroxywarfarin Glucuronate + H2O -> S-4-Hydroxywarfarin + D-glucuronate + 2 H+  (cytosol)
   Genes: 1005442.3.1636_56.peg

162. S-6-Hydroxywarfarin Glucuronate beta-glucuronidase
   S-6-Hydroxywarfarin Glucuronate + H2O -> S-6-Hydroxywarfarin + D-glucuronate + 2 H+  (cytosol)
   Genes: 1005442.3.1636_56.peg

163. N-(2-Methyl-3-Chlorophenyl)-Anthranilic Acid beta-glucuronidase
   H2O + N-(2-Methyl-3-Chlorophenyl)-Anthranilic Acid -> D-glucuronate + H+ + Tolfenamic Acid  (cytosol)
   Genes: 1005442.3.1636_56.peg

164. Troglitazone Glucuronide beta-glucuronidase
   H2O + Troglitazone Glucuronide -> D-glucuronate + Troglitazone  (cytosol)
   Genes: 1005442.3.1636_56.peg

165. NAD(P) transhydrogenase, periplasmatic, EC 1.6.1.1
   2 H+ [periplasm] + NADH [cytosol] + NADP+ [cytosol] -> 2 H+ [cytosol] + NAD+ [cytosol] + NADPH [cytosol]

166. N-(2-Hydroxymethyl-3-Chlorophenyl)-Anthranilic Acid beta-glucuronidase
   H2O + N-(2-Hydroxymethyl-3-Chlorophenyl)-Anthranilic Acid -> D-glucuronate + H+ + Tolfenamic Acid 2  (cytosol)
   Genes: 1005442.3.1636_56.peg

167. N-(2-Hydroxymethyl-3-Chloro-4-Hydroxyphenyl)-Anthranilic Acid beta-glucuronidase
   H2O + N-(2-Hydroxymethyl-3-Chloro-4-Hydroxyphenyl)-Anthranilic Acid -> D-glucuronate + H+ + Tolfenamic Acid 2A  (cytosol)
   Genes: 1005442.3.1636_56.peg

168. N-(2-Formyl-3-Chlorophenyl) Anthranilic Acid beta-glucuronidase
   H2O + N-(2-Formyl-3-Chlorophenyl) Anthranilic Acid -> D-glucuronate + H+ + Tolfenamic Acid 3  (cytosol)
   Genes: 1005442.3.1636_56.peg

169. Tolfenamic Acid M4A beta-glucuronidase
   H2O + Tolfenamic Acid M4A -> D-glucuronate + H+ + Tolfenamic Acid 1A  (cytosol)
   Genes: 1005442.3.1636_56.peg

170. N-(2-Methyl-3- Chloro-4-Hydroxyphenyl)-Anthranilic Acid beta-glucuronidase
   H2O + N-(2-Methyl-3- Chloro-4-Hydroxyphenyl)-Anthranilic Acid -> D-glucuronate + H+ + Tolfenamic Acid 1A  (cytosol)
   Genes: 1005442.3.1636_56.peg

171. Tolfenamic Acid M5A beta-glucuronidase
   H2O + Tolfenamic Acid M5A -> D-glucuronate + Tolfenamic Acid 1B  (cytosol)
   Genes: 1005442.3.1636_56.peg

172. Tolfenamic Acid M5B beta-glucuronidase
   H2O + Tolfenamic Acid M5B -> D-glucuronate + N-(2-Methyl-3-Chloro-5-Hydroxyphenyl)-Anthranilic Acid  (cytosol)
   Genes: 1005442.3.1636_56.peg

173. N-(2-Methyl-3-Chloro-5-Hydroxyphenyl)-Anthranilic Acid beta-glucuronidase
   H2O + N-(2-Methyl-3-Chloro-5-Hydroxyphenyl)-Anthranilic Acid -> D-glucuronate + H+ + Tolfenamic Acid 1B  (cytosol)
   Genes: 1005442.3.1636_56.peg

174. N-(2-Carboxy-3-Chlorophenyl)-Anthranilic Acid beta-glucuronidase
   H2O + N-(2-Carboxy-3-Chlorophenyl)-Anthranilic Acid -> D-glucuronate + H+ + Tolfenamic Acid 4  (cytosol)
   Genes: 1005442.3.1636_56.peg

175. N-(2-Methyl-3-Chloro-4-Metoxyphenyl)-Anthranilic Acid beta-glucuronidase
   H2O + N-(2-Methyl-3-Chloro-4-Metoxyphenyl)-Anthranilic Acid -> D-glucuronate + H+ + Tolfenamic Acid 1X  (cytosol)
   Genes: 1005442.3.1636_56.peg

176. Telmisartan Glucuronide beta-glucuronidase
   H2O + Telmisartan Glucuronide -> D-glucuronate + H+ + Telmisartan  (cytosol)
   Genes: 1005442.3.1636_56.peg

177. Tolcapone N-Acetyl Amino Glucuronide beta-glucuronidase
   H2O + Tolcapone N-Acetyl Amino Glucuronide -> D-glucuronate + Tolcapone N-Acetyl Amino Metabolite  (cytosol)
   Genes: 1005442.3.1636_56.peg

178. Tolcapone Amine Glucuronide beta-glucuronidase
   H2O + Tolcapone Amine Glucuronide -> D-glucuronate + Tolcapone Amine Derivative  (cytosol)
   Genes: 1005442.3.1636_56.peg

179. Tolcapone 3-Beta-D-Glucuronide beta-glucuronidase
   H2O + Tolcapone 3-Beta-D-Glucuronide -> D-glucuronate + Tolcapone  (cytosol)
   Genes: 1005442.3.1636_56.peg

180. Tempol 1-O-Glucuronide And 4-O-Glucoside beta-glucuronidase
   H2O + Tempol 1-O-Glucuronide And 4-O-Glucoside -> D-glucuronate + H+ + Tempol 4-O-Glucoside  (cytosol)
   Genes: 1005442.3.1636_56.peg

181. Tempol 4-O-Glucuronide beta-glucuronidase
   H2O + Tempol 4-O-Glucuronide -> D-glucuronate + H+ + Tempol Hydroxylamine  (cytosol)
   Genes: 1005442.3.1636_56.peg

182. thiomethyl-sulphoxide-acetaminophen-glucuronide beta-glucuronidase
   H2O + thiomethyl-sulphoxide-acetaminophen-glucuronide -> D-glucuronate + thiomethyl-sulphoxide-conjugate-acetaminophen  (cytosol)
   Genes: 1005442.3.1636_56.peg

183. Eltrombopag M3 (Glucuronide Conjugate) beta-glucuronidase
   2 S-Adenosyl-L-homocysteine + Eltrombopag M3 (Glucuronide Conjugate) + 4 H+ + 2 NADH -> 2 S-Adenosyl-L-methionine + D-glucuronate + 2 NAD+ + Sb-611855 (Intermediate Of M3)  (cytosol)
   Genes: 1005442.3.1636_56.peg

184. glucuronide-conjugate of 3-methoxy-acetaminophen beta-glucuronidase
   S-Adenosyl-L-methionine + glucuronide-conjugate of 3-methoxy-acetaminophen + H2O -> 3-methoxy-acetaminophen + S-Adenosyl-L-homocysteine + D-glucuronate + H+  (cytosol)
   Genes: 1005442.3.1636_56.peg

Genes: 1005442.3.1636_56.peg, 1005442.3.1509_48.peg, 1005442.3.339.peg

Subsystem: Drug metabolism